bin31_IDBA_re-assembly_contigs.fa_assembly.RAST.mdl (vicru93/Community-scale-metabolic-modelling-in-AD): Sulfur metabolism
Organism: an organism or community that the file does not name
5 reactions and 10 genes.
The model file names no subsystems; reactions are grouped by the subsystem or pathway that their identifiers have in BiGG, VMH, KEGG or MetaCyc, so a group may be only a fragment of its pathway.

- H2O + 3-phosphoadenylylsulfate => Phosphate + APS in the cytosol. 3'-Phospho-5'-adenylyl sulfate 3'-phosphohydrolase (EC 3.1.3.7), encoded by bin31_IDBA_re-assembly_contigs.fa_assembly.RAST.CDS.112 and bin31_IDBA_re-assembly_contigs.fa_assembly.RAST.CDS.112_mRNA.
- APS + trdrd => AMP + H+ + Sulfite + trdox in the cytosol. AMP,sulfite:thioredoxin-disulfide oxidoreductase(adenosine-5'-phosphosulfate-forming) (EC 1.8.4.10), encoded by bin31_IDBA_re-assembly_contigs.fa_assembly.RAST.CDS.1416 and bin31_IDBA_re-assembly_contigs.fa_assembly.RAST.CDS.527 and bin31_IDBA_re-assembly_contigs.fa_assembly.RAST.CDS.527_mRNA and bin31_IDBA_re-assembly_contigs.fa_assembly.RAST.CDS.1416_mRNA.
- 6 H+ + Sulfite + 6 Reducedferredoxin => 3 H2O + H2S + 6 Oxidizedferredoxin in the cytosol. Hydrogen-sulfide:ferredoxin oxidoreductase (EC 1.8.7.1), encoded by bin31_IDBA_re-assembly_contigs.fa_assembly.RAST.CDS.1414 and bin31_IDBA_re-assembly_contigs.fa_assembly.RAST.CDS.1414_mRNA.
- H2S + C15602 <=> (Sulfide)n + Reduced quinone in the cytosol. sulfide:quinone oxidoreductase (EC 1.8.5.-), encoded by bin31_IDBA_re-assembly_contigs.fa_assembly.RAST.CDS.1931_mRNA and bin31_IDBA_re-assembly_contigs.fa_assembly.RAST.CDS.1931.
- 3-phosphoadenylylsulfate + trdrd => Adenosine 3-5-bisphosphate + H+ + Sulfite + trdox in the cytosol. adenosine 3',5'-bisphosphate,sulfite:oxidized-thioredoxin oxidoreductase (3'-phosphoadenosine-5'-phosphosulfate -forming) (EC 1.8.4.8), encoded by bin31_IDBA_re-assembly_contigs.fa_assembly.RAST.CDS.1416 and bin31_IDBA_re-assembly_contigs.fa_assembly.RAST.CDS.527 and bin31_IDBA_re-assembly_contigs.fa_assembly.RAST.CDS.527_mRNA and bin31_IDBA_re-assembly_contigs.fa_assembly.RAST.CDS.1416_mRNA.